# Biosynthesis of secondary metabolites - Mycoplasma feriruminatoris
KEGG pathway mfer01110
Organism: Mycoplasma feriruminatoris (Prokaryotes > Bacteria > Mycoplasmatota > Mycoplasma)
Derived from the reference map by orthology, which does not show that the pathway is active here.
Class: Pathway map

Reactions
* Glycine <=> L-Serine. 5,10-Methylenetetrahydrofolate + Glycine + H2O <=> Tetrahydrofolate + L-Serine (R00945, EC 2.1.2.1). Catalysed by glycine hydroxymethyltransferase: glyA (D500_00780).
* Glycine <=> Ammonia. Glycine + Tetrahydrofolate + NAD+ <=> 5,10-Methylenetetrahydrofolate + Ammonia + CO2 + NADH + H+ (R01221, EC 1.4.1.27). Catalysed by dihydrolipoyl dehydrogenase: D500_00411, lpdA (D500_00677).
* 5-Amino-6-(5'-phospho-D-ribitylamino)uracil <=> 5-Amino-6-(1-D-ribitylamino)uracil. 5-Amino-6-(5'-phospho-D-ribitylamino)uracil + H2O <=> 5-Amino-6-(1-D-ribitylamino)uracil + Orthophosphate (R07280, EC 3.1.3.104). Catalysed by 5-amino-6-(5-phospho-D-ribitylamino)uracil phosphatase: D500_00726.
* Riboflavin <=> FMN. ATP + Riboflavin <=> ADP + FMN (R00549, EC 2.7.1.26). Catalysed by riboflavin kinase / FMN adenylyltransferase: D500_00102, D500_00615.
* FMN <=> FAD. ATP + FMN <=> Diphosphate + FAD (R00161, EC 2.7.7.2). Catalysed by riboflavin kinase / FMN adenylyltransferase: D500_00102, D500_00615.
* D-Fructose 6-phosphate <=> D-Mannose 6-phosphate. D-Mannose 6-phosphate <=> D-Fructose 6-phosphate (R00772, EC 5.3.1.8). Catalysed by mannose-6-phosphate isomerase: manA (D500_00473).
* Anthraniloyl-CoA <=> 2-Methylquinolin-4-ol. Anthraniloyl-CoA + 2 Malonyl-CoA <=> 2-Methylquinolin-4-ol + 3 CO2 + 3 CoA (R12049, EC 2.3.1.-). Catalysed by acyl carrier protein: D500_00266.
* L-Methionine <=> S-Adenosyl-L-methionine. Orthophosphate + Diphosphate + S-Adenosyl-L-methionine <=> ATP + L-Methionine + H2O (R00177, EC 2.5.1.6). Catalysed by S-adenosylmethionine synthetase: metK (D500_00476).
* Carbamoyl phosphate <=> L-Citrulline. Carbamoyl phosphate + L-Ornithine <=> Orthophosphate + L-Citrulline (R01398, EC 2.1.3.3). Catalysed by ornithine carbamoyltransferase: D500_00763, D500_00767.
* Phosphoenolpyruvate + Glycerone <=> Pyruvate + Glycerone phosphate (R01012, EC 2.7.1.121). Catalysed by phosphoenolpyruvate---glycerone phosphotransferase subunit DhaK: dhaK (D500_00213).
* Pyruvate <=> Phosphoenolpyruvate. ATP + Pyruvate <=> ADP + Phosphoenolpyruvate (R00200, EC 2.7.1.40). Catalysed by pyruvate kinase: pyk (D500_00684).
* Pyruvate <=> Acetyl-CoA. Pyruvate + CoA + NAD+ <=> Acetyl-CoA + CO2 + NADH + H+ (R00209, EC 1.2.1.104). Catalysed by pyruvate dehydrogenase E1 component subunit alpha: pdhA (D500_00680); pyruvate dehydrogenase E1 component subunit beta: pdhB (D500_00679); dihydrolipoyl dehydrogenase: D500_00411, lpdA; pyruvate dehydrogenase E2 component (dihydrolipoyllysine-residue acetyltransferase): pdhC (D500_00678).
* 2-Oxoglutarate <=> Succinyl-CoA. 2-Oxoglutarate + CoA + NAD+ <=> Succinyl-CoA + CO2 + NADH + H+ (R08549, EC 1.2.1.105). Catalysed by dihydrolipoyl dehydrogenase: D500_00411, lpdA.
* 3-Phospho-D-glycerate <=> 3-Phospho-D-glyceroyl phosphate. ATP + 3-Phospho-D-glycerate <=> ADP + 3-Phospho-D-glyceroyl phosphate (R01512, EC 2.7.2.3). Catalysed by phosphoglycerate kinase: pgk (D500_00281).
* L-Serine <=> Pyruvate. L-Serine <=> Pyruvate + Ammonia (R00220, EC 4.3.1.19). Catalysed by threonine dehydratase: ilvA (D500_00112).
* L-Cystathionine <=> L-Homocysteine. L-Cystathionine + H2O <=> L-Homocysteine + Ammonia + Pyruvate (R01286, EC 4.4.1.13). Catalysed by cysteine-S-conjugate beta-lyase: D500_00171.
* 2-Phospho-D-glycerate <=> Phosphoenolpyruvate. 2-Phospho-D-glycerate <=> Phosphoenolpyruvate + H2O (R00658, EC 4.2.1.11). Catalysed by enolase 1/2/3: eno (D500_00692).
* 2-Phospho-D-glycerate <=> 3-Phospho-D-glycerate (R01518, EC 5.4.2.12). Catalysed by 2,3-bisphosphoglycerate-independent phosphoglycerate mutase: gpml (D500_00153).
* Ammonia <=> Carbamoyl phosphate. ATP + Ammonia + HCO3- <=> ADP + Carbamoyl phosphate + H2O (R00150, EC 2.7.2.2). Catalysed by carbamate kinase: D500_00262, D500_00765.
* ATP + Glycerol <=> ADP + sn-Glycerol 3-phosphate (R00847, EC 2.7.1.30). Catalysed by glycerol kinase: glpK (D500_00687).
* Phosphatidate <=> CDP-diacylglycerol. CTP + Phosphatidate <=> Diphosphate + CDP-diacylglycerol (R01799, EC 2.7.7.41). Catalysed by phosphatidate cytidylyltransferase: D500_00599.
* Phosphatidate <=> 1-Acyl-sn-glycerol 3-phosphate. Phosphatidate + CoA <=> 1-Acyl-sn-glycerol 3-phosphate + Acyl-CoA (R02241, EC 2.3.1.51). Catalysed by 1-acyl-sn-glycerol-3-phosphate acyltransferase: D500_00386.
* sn-Glycerol 3-phosphate <=> Glycerone phosphate. sn-Glycerol 3-phosphate + NAD+ <=> Glycerone phosphate + NADH + H+ (R00842, EC 1.1.1.94). Catalysed by glycerol-3-phosphate dehydrogenase (NAD(P)+): D500_00557.
* sn-Glycerol 3-phosphate <=> Glycerone phosphate. sn-Glycerol 3-phosphate + NADP+ <=> Glycerone phosphate + NADPH + H+ (R00844, EC 1.1.1.94). Catalysed by glycerol-3-phosphate dehydrogenase (NAD(P)+): D500_00557.
* sn-Glycerol 3-phosphate <=> Glycerone phosphate. sn-Glycerol 3-phosphate + Oxygen <=> Glycerone phosphate + Hydrogen peroxide (R00846, EC 1.1.3.21). Catalysed by glycerol-3-phosphate oxidase: D500_00686.
* sn-Glycerol 3-phosphate <=> 1-Acyl-sn-glycerol 3-phosphate. Acyl phosphate + sn-Glycerol 3-phosphate <=> 1-Acyl-sn-glycerol 3-phosphate + Orthophosphate (R12241, EC 2.3.1.275). Catalysed by acyl phosphate:glycerol-3-phosphate acyltransferase: plsY (D500_00109).
* D-Ribulose 5-phosphate <=> D-Xylulose 5-phosphate (R01529, EC 5.1.3.1). Catalysed by ribulose-phosphate 3-epimerase: D500_00569, rpe (D500_00639).
* D-Fructose 6-phosphate <=> D-Fructose 1,6-bisphosphate. ATP + D-Fructose 6-phosphate <=> ADP + D-Fructose 1,6-bisphosphate (R00756, EC 2.7.1.11). Catalysed by 6-phosphofructokinase 1: pfkA (D500_00685).
* D-Fructose 1,6-bisphosphate <=> Glycerone phosphate + D-Glyceraldehyde 3-phosphate (R01068, EC 4.1.2.13). Catalysed by fructose-bisphosphate aldolase, class II: fba (D500_00126).
* D-Glyceraldehyde 3-phosphate <=> Glycerone phosphate (R01015, EC 5.3.1.1). Catalysed by triosephosphate isomerase (TIM): tpiA (D500_00155).
* D-Glyceraldehyde 3-phosphate <=> 3-Phospho-D-glyceroyl phosphate. D-Glyceraldehyde 3-phosphate + Orthophosphate + NAD+ <=> 3-Phospho-D-glyceroyl phosphate + NADH + H+ (R01061, EC 1.2.1.12). Catalysed by glyceraldehyde 3-phosphate dehydrogenase (phosphorylating): gap (D500_00280).
* D-Glyceraldehyde 3-phosphate + D-Fructose 6-phosphate <=> D-Erythrose 4-phosphate + D-Xylulose 5-phosphate. D-Fructose 6-phosphate + D-Glyceraldehyde 3-phosphate <=> D-Erythrose 4-phosphate + D-Xylulose 5-phosphate (R01067, EC 2.2.1.1). Catalysed by transketolase: tkt (D500_00591).
* D-Glyceraldehyde 3-phosphate + Sedoheptulose 7-phosphate <=> D-Xylulose 5-phosphate + D-Ribose 5-phosphate. Sedoheptulose 7-phosphate + D-Glyceraldehyde 3-phosphate <=> D-Ribose 5-phosphate + D-Xylulose 5-phosphate (R01641, EC 2.2.1.1). Catalysed by transketolase: tkt.
* D-Ribose 5-phosphate <=> 5-Phospho-alpha-D-ribose 1-diphosphate. ATP + D-Ribose 5-phosphate <=> AMP + 5-Phospho-alpha-D-ribose 1-diphosphate (R01049, EC 2.7.6.1). Catalysed by ribose-phosphate pyrophosphokinase: prs (D500_00851).
* D-Ribose 5-phosphate <=> D-Ribulose 5-phosphate (R01056, EC 5.3.1.6). Catalysed by ribose 5-phosphate isomerase B: rpiB (D500_00781).
* 2-Oxoadipate <=> Glutaryl-CoA. 2-Oxoadipate + CoA + NAD+ <=> Glutaryl-CoA + CO2 + NADH + H+ (R01933, EC 1.2.1.-). Catalysed by dihydrolipoyl dehydrogenase: D500_00411, lpdA.
* L-Arginine <=> L-Citrulline. L-Arginine + H2O <=> L-Citrulline + Ammonia (R00552, EC 3.5.3.6). Catalysed by arginine deiminase: arcA (D500_00764).
* Agmatine <=> N-Carbamoylputrescine. Agmatine + H2O <=> N-Carbamoylputrescine + Ammonia (R01416, EC 3.5.3.12). Catalysed by agmatine deiminase: aguA (D500_00261).
* D-Glucose 1-phosphate <=> alpha-D-Glucose 6-phosphate (R00959, EC 5.4.2.2). Catalysed by phosphoglucomutase: D500_00149.
* alpha-D-Glucose 6-phosphate <=> beta-D-Glucose 6-phosphate (R02739, EC 5.3.1.9). Catalysed by glucose-6-phosphate isomerase: pgi (D500_00463).
* 6-Phospho-D-gluconate <=> D-Ribulose 5-phosphate. 6-Phospho-D-gluconate + NADP+ <=> D-Ribulose 5-phosphate + CO2 + NADPH + H+ (R01528, EC 1.1.1.44). Catalysed by 6-phosphogluconate dehydrogenase: gnd (D500_00456).
* 6-Phospho-D-gluconate <=> D-Ribulose 5-phosphate. 6-Phospho-D-gluconate + NAD+ <=> D-Ribulose 5-phosphate + CO2 + NADH + H+ (R10221, EC 1.1.1.343). Catalysed by 6-phosphogluconate dehydrogenase: gnd.
* alpha-D-Glucose 6-phosphate <=> beta-D-Fructose 6-phosphate (R02740, EC 5.3.1.9). Catalysed by glucose-6-phosphate isomerase: pgi.
* alpha-D-Glucose 6-phosphate <=> D-Fructose 6-phosphate (R13199, EC 5.3.1.9). Catalysed by glucose-6-phosphate isomerase: pgi.
* D-Glucose 1-phosphate <=> D-Glucose 6-phosphate (R08639, EC 5.4.2.2). Catalysed by phosphoglucomutase: D500_00149.
* D-Glucose 6-phosphate <=> D-Glucose. ATP + D-Glucose <=> ADP + D-Glucose 6-phosphate (R00299, EC 2.7.1.2). Catalysed by glucokinase: D500_00761.
* D-Glucose 6-phosphate <=> D-Fructose 6-phosphate (R00771, EC 5.3.1.9). Catalysed by glucose-6-phosphate isomerase: pgi.
* Starch <=> Maltose + Dextrin. Starch <=> Dextrin + Maltose (R02112, EC 3.2.1.133). Catalysed by cyclomaltodextrinase / maltogenic alpha-amylase / neopullulanase: D500_00722, D500_00723.
* Maltodextrin <=> Maltose. Maltodextrin + H2O <=> Maltose (R11262, EC 3.2.1.133). Catalysed by cyclomaltodextrinase / maltogenic alpha-amylase / neopullulanase: D500_00722, D500_00723.
* L-Threonine <=> 2-Oxobutanoate. L-Threonine <=> 2-Oxobutanoate + Ammonia (R00996, EC 4.3.1.19). Catalysed by threonine dehydratase: ilvA.
* Aminofructose 6-phosphate <=> Iminoerythrose 4-phosphate. Aminofructose 6-phosphate + D-Ribose 5-phosphate <=> Iminoerythrose 4-phosphate + Sedoheptulose 7-phosphate (R06590, EC 2.2.1.1). Catalysed by transketolase: tkt.
* AMP <=> ADP. ATP + AMP <=> 2 ADP (R00127, EC 2.7.4.3). Catalysed by adenylate kinase: D500_00235.
* Xanthosine 5'-phosphate <=> Xanthine. Xanthosine 5'-phosphate + Diphosphate <=> Xanthine + 5-Phospho-alpha-D-ribose 1-diphosphate (R02142, EC 2.4.2.8). Catalysed by hypoxanthine phosphoribosyltransferase: D500_00689, D500_00748.
* Xanthosine <=> Xanthine. Xanthosine + Orthophosphate <=> Xanthine + alpha-D-Ribose 1-phosphate (R02297, EC 2.4.2.1). Catalysed by purine-nucleoside phosphorylase: D500_00815.
* L-Asparagine <=> L-Aspartate. ATP + L-Aspartate + Ammonia <=> AMP + Diphosphate + L-Asparagine (R00483, EC 6.3.1.1). Catalysed by aspartate--ammonia ligase: D500_00853.
* (S)-Lactate <=> Pyruvate. (S)-Lactate + NAD+ <=> Pyruvate + NADH + H+ (R00703, EC 1.1.1.27). Catalysed by L-lactate dehydrogenase: D500_00427.
* beta-D-Glucose <=> beta-D-Glucose 6-phosphate. ATP + beta-D-Glucose <=> ADP + beta-D-Glucose 6-phosphate (R01600, EC 2.7.1.2). Catalysed by glucokinase: D500_00761.
* Apo-[acyl-carrier protein] <=> Acyl-carrier protein. CoA + Apo-[acyl-carrier protein] <=> Adenosine 3',5'-bisphosphate + Acyl-carrier protein (R01625, EC 2.7.8.7). Catalysed by holo-[acyl-carrier protein] synthase: D500_00384.
* alpha-D-Glucose <=> alpha-D-Glucose 6-phosphate. ATP + alpha-D-Glucose <=> ADP + alpha-D-Glucose 6-phosphate (R01786, EC 2.7.1.2). Catalysed by glucokinase: D500_00761.
* 1-(5'-Phosphoribosyl)-5-amino-4-(N-succinocarboxamide)-imidazole <=> 1-(5'-Phosphoribosyl)-5-amino-4-imidazolecarboxamide. 1-(5'-Phosphoribosyl)-5-amino-4-(N-succinocarboxamide)-imidazole <=> Fumarate + 1-(5'-Phosphoribosyl)-5-amino-4-imidazolecarboxamide (R04559, EC 4.3.2.2). Catalysed by adenylosuccinate lyase: purB (D500_00749).
* UDP-glucose <=> D-Glucose 1-phosphate. UTP + D-Glucose 1-phosphate <=> Diphosphate + UDP-glucose (R00289, EC 2.7.7.9). Catalysed by UTP--glucose-1-phosphate uridylyltransferase: galU1 (D500_00107), galU2 (D500_00791).
* Enzyme N6-(dihydrolipoyl)lysine + NAD+ <=> Enzyme N6-(lipoyl)lysine + NADH + H+ (R07618, EC 1.8.1.4). Catalysed by dihydrolipoyl dehydrogenase: D500_00411, lpdA.

Other genes on the map
* plsX (D500_00489): fatty acid/phospholipid synthesis protein PlsX [K03621; EC 2.3.1.274]
